Pathway: Arginine and proline metabolism - Shewanella sp. H8
KEGG pathway sheh00330
Organism: Shewanella sp. H8 (Prokaryotes > Bacteria > other Gammaproteobacteria > Shewanella)
The steps and any description are KEGG's general ones. This genome's genes are matched to them by orthology.
Class: Metabolism > Amino acid metabolism

Proline biosynthesis, glutamate => proline (module M00015, complete in this genome):
1) L-Glutamate => L-Glutamyl 5-phosphate. ATP + L-Glutamate <=> ADP + L-Glutamyl 5-phosphate (R00239, EC 2.7.2.11). Catalysed by glutamate 5-kinase: proB (ABIS04_14355), proB (ABIS04_15240).
2) L-Glutamyl 5-phosphate => L-Glutamate 5-semialdehyde. L-Glutamate 5-semialdehyde + Orthophosphate + NADP+ <=> L-Glutamyl 5-phosphate + NADPH + H+ (R03313, EC 1.2.1.41). Catalysed by glutamate-5-semialdehyde dehydrogenase: ABIS04_14350, ABIS04_15245.
3) L-Glutamate 5-semialdehyde <=> (S)-1-Pyrroline-5-carboxylate. L-Glutamate 5-semialdehyde <=> (S)-1-Pyrroline-5-carboxylate + H2O (R03314). Non-enzymatic.
4) (S)-1-Pyrroline-5-carboxylate <=> L-Proline. L-Proline + NADP+ <=> (S)-1-Pyrroline-5-carboxylate + NADPH + H+ (R01251, EC 1.5.1.2). Catalysed by pyrroline-5-carboxylate reductase: proC (ABIS04_05195).

Proline degradation, proline => glutamate (module M00970, complete in this genome):
1) L-Proline => (S)-1-Pyrroline-5-carboxylate. L-Proline + Quinone <=> (S)-1-Pyrroline-5-carboxylate + Hydroquinone (R01253, EC 1.5.5.2). Catalysed by RHH-type transcriptional regulator, proline utilization regulon repressor / proline dehydrogenase / delta 1-pyrroline-5-carboxylate dehydrogenase: putA (ABIS04_02770).
2) (S)-1-Pyrroline-5-carboxylate <=> L-Glutamate 5-semialdehyde. L-Glutamate 5-semialdehyde <=> (S)-1-Pyrroline-5-carboxylate + H2O (R03314). Non-enzymatic.
3) L-Glutamate 5-semialdehyde => L-Glutamate. L-Glutamate 5-semialdehyde + NADP+ + H2O <=> L-Glutamate + NADPH + H+ (R13148, EC 1.2.1.88). Catalysed by RHH-type transcriptional regulator, proline utilization regulon repressor / proline dehydrogenase / delta 1-pyrroline-5-carboxylate dehydrogenase: putA.

Arginine succinyltransferase pathway, arginine => glutamate (module M00879, partly present):
1) L-Arginine => N2-Succinyl-L-arginine. Succinyl-CoA + L-Arginine <=> CoA + N2-Succinyl-L-arginine (R00832, EC 2.3.1.109). Catalysed by arginine N-succinyltransferase: astA (ABIS04_15950).
2) N2-Succinyl-L-arginine => N2-Succinyl-L-ornithine. N2-Succinyl-L-arginine + 2 H2O <=> N2-Succinyl-L-ornithine + CO2 + 2 Ammonia (R04189, EC 3.5.3.23). Catalysed by succinylarginine dihydrolase: astB (ABIS04_07010).
3) N2-Succinyl-L-ornithine => N-Succinyl-L-glutamate 5-semialdehyde. Reaction R04217. No gene is listed for this step.
4) N-Succinyl-L-glutamate 5-semialdehyde => N-Succinyl-L-glutamate. N-Succinyl-L-glutamate 5-semialdehyde + NAD+ + H2O <=> N-Succinyl-L-glutamate + NADH + H+ (R05049, EC 1.2.1.71). Catalysed by succinylglutamic semialdehyde dehydrogenase: astD (ABIS04_15945).
5) N-Succinyl-L-glutamate => L-Glutamate. N-Succinyl-L-glutamate + H2O <=> L-Glutamate + Succinate (R00411, EC 3.5.1.96). Catalysed by succinylglutamate desuccinylase: astE (ABIS04_09830).

Polyamine biosynthesis, arginine => agmatine => putrescine => spermidine (module M00133, partly present):
1) L-Arginine => Agmatine. L-Arginine <=> Agmatine + CO2 (R00566, EC 4.1.1.19). Catalysed by arginine decarboxylase: speA (ABIS04_07985).
2) Agmatine => Putrescine. Reaction R01157. No gene is listed for this step.
3) New starting compound: S-Adenosyl-L-methionine => S-Adenosylmethioninamine. S-Adenosyl-L-methionine + H+ <=> S-Adenosylmethioninamine + CO2 (R00178, EC 4.1.1.50). Catalysed by S-adenosylmethionine decarboxylase: ABIS04_07990.
4) S-Adenosylmethioninamine + Putrescine => Spermidine. S-Adenosylmethioninamine + Putrescine <=> 5'-Methylthioadenosine + Spermidine (R01920, EC 2.5.1.16). Catalysed by spermidine synthase: ABIS04_15775.

GABA biosynthesis, prokaryotes, putrescine => GABA (module M00136, partly present):
1) Putrescine => gamma-L-Glutamylputrescine. Reaction R07414. No gene is listed for this step.
2) gamma-L-Glutamylputrescine => gamma-Glutamyl-gamma-aminobutyraldehyde. gamma-L-Glutamylputrescine + H2O + Oxygen <=> gamma-Glutamyl-gamma-aminobutyraldehyde + Ammonia + Hydrogen peroxide (R07415, EC 1.4.3.-). Catalysed by gamma-glutamylputrescine oxidase: ABIS04_04445, ABIS04_04490.
3) gamma-Glutamyl-gamma-aminobutyraldehyde => 4-(L-gamma-Glutamylamino)butanoate. gamma-Glutamyl-gamma-aminobutyraldehyde + NAD+ + H2O <=> 4-(L-gamma-Glutamylamino)butanoate + NADH + H+ (R07417, EC 1.2.1.99). Catalysed by 4-(gamma-glutamylamino)butanal dehydrogenase: ABIS04_04430. Alternatively: gamma-Glutamyl-gamma-aminobutyraldehyde + NADP+ + H2O <=> 4-(L-gamma-Glutamylamino)butanoate + NADPH + H+ (R07418, EC 1.2.1.99). Catalysed by 4-(gamma-glutamylamino)butanal dehydrogenase: ABIS04_04430.
4) 4-(L-gamma-Glutamylamino)butanoate => 4-Aminobutanoate. Reaction R07419. No gene is listed for this step.

Further reactions:
(S)-1-Pyrroline-5-carboxylate <=> L-Proline. L-Proline + NAD+ <=> (S)-1-Pyrroline-5-carboxylate + NADH + H+ (R01248, EC 1.5.1.2). Catalysed by pyrroline-5-carboxylate reductase: proC.
L-Ornithine => Putrescine. L-Ornithine <=> Putrescine + CO2 (R00670, EC 4.1.1.17). Catalysed by ornithine decarboxylase: ABIS04_16730.
4-Guanidinobutanamide => 4-Guanidinobutanoate. 4-Guanidinobutanamide + H2O <=> 4-Guanidinobutanoate + Ammonia (R03180, EC 3.5.1.4). Catalysed by amidase: ABIS04_07825.
Agmatine => N-Carbamoylputrescine. Agmatine + H2O <=> N-Carbamoylputrescine + Ammonia (R01416, EC 3.5.3.12). Catalysed by agmatine deiminase: aguA (ABIS04_07820).
Putrescine => 4-Aminobutyraldehyde. Putrescine + Pyruvate <=> 4-Aminobutyraldehyde + L-Alanine (R08714, EC 2.6.1.113). Catalysed by putrescine---pyruvate transaminase: ABIS04_04465.
L-Glutamate 5-semialdehyde => L-Glutamate. L-Glutamate 5-semialdehyde + NAD+ + H2O <=> L-Glutamate + NADH + H+ (R00245, EC 1.2.1.88). Catalysed by RHH-type transcriptional regulator, proline utilization regulon repressor / proline dehydrogenase / delta 1-pyrroline-5-carboxylate dehydrogenase: putA.
(S)-1-Pyrroline-5-carboxylate => L-Glutamate. (S)-1-Pyrroline-5-carboxylate + NAD+ + 2 H2O <=> L-Glutamate + NADH + H+ (R00707, EC 1.2.1.88). Catalysed by RHH-type transcriptional regulator, proline utilization regulon repressor / proline dehydrogenase / delta 1-pyrroline-5-carboxylate dehydrogenase: putA.
L-1-Pyrroline-3-hydroxy-5-carboxylate => Hydroxyproline. Hydroxyproline + NAD+ <=> L-1-Pyrroline-3-hydroxy-5-carboxylate + NADH + H+ (R03291, EC 1.5.1.2). Catalysed by pyrroline-5-carboxylate reductase: proC.
L-1-Pyrroline-3-hydroxy-5-carboxylate => Hydroxyproline. Hydroxyproline + NADP+ <=> L-1-Pyrroline-3-hydroxy-5-carboxylate + NADPH + H+ (R03293, EC 1.5.1.2). Catalysed by pyrroline-5-carboxylate reductase: proC.
L-4-Hydroxyglutamate semialdehyde => L-erythro-4-Hydroxyglutamate. L-erythro-4-Hydroxyglutamate + NADH + H+ <=> L-4-Hydroxyglutamate semialdehyde + NAD+ + H2O (R05051, EC 1.2.1.88). Catalysed by RHH-type transcriptional regulator, proline utilization regulon repressor / proline dehydrogenase / delta 1-pyrroline-5-carboxylate dehydrogenase: putA.
L-erythro-4-Hydroxyglutamate => (4R)-4-Hydroxy-2-oxoglutarate. L-erythro-4-Hydroxyglutamate + 2-Oxoglutarate <=> (4R)-4-Hydroxy-2-oxoglutarate + L-Glutamate (R05052, EC 2.6.1.1). Catalysed by aspartate aminotransferase: ABIS04_08940.
L-1-Pyrroline-3-hydroxy-5-carboxylate => L-erythro-4-Hydroxyglutamate. L-1-Pyrroline-3-hydroxy-5-carboxylate + NAD+ + 2 H2O <=> L-erythro-4-Hydroxyglutamate + NADH + H+ (R04444, EC 1.2.1.88). Catalysed by RHH-type transcriptional regulator, proline utilization regulon repressor / proline dehydrogenase / delta 1-pyrroline-5-carboxylate dehydrogenase: putA.
L-1-Pyrroline-3-hydroxy-5-carboxylate => L-erythro-4-Hydroxyglutamate. L-1-Pyrroline-3-hydroxy-5-carboxylate + NADP+ + 2 H2O <=> L-erythro-4-Hydroxyglutamate + NADPH + H+ (R04445, EC 1.2.1.88). Catalysed by RHH-type transcriptional regulator, proline utilization regulon repressor / proline dehydrogenase / delta 1-pyrroline-5-carboxylate dehydrogenase: putA.

Modules complete in this genome:
Proline biosynthesis, glutamate => proline (M00015)
Proline degradation, proline => glutamate (M00970)
